One subsystem of SRR22360833_bin.13 (ParkinsonLab/Chicken_microbiome), a genome-scale metabolic model of an organism or community that the file does not name: 5 reactions and 3 genes.

reaction | equation | compartment | EC | gene rule | PMID
D-Ribose 1,5-phosphomutase | Ribose 1-phosphate ⇌ ribose-5-phosphate | cytosol | 5.4.2.7, 2.7.5.6 | k141_152072_4784_5956 or k141_195778_1722_565 | -
1,4-alpha-D-Glucan:orthophosphate alpha-D-glucosyltransferase | Phosphate + Starch → Glucose-1-phosphate + Amylose | cytosol | 2.4.1.1 | k141_10842_1889_6 | -
glycogen phosphorylase | Phosphate + branching glycogen ⇌ Glucose-1-phosphate + glycogen(n-1)branch | cytosol | 2.4.1.1 | k141_10842_1889_6 | -
D-Ribose 1,5-phosphomutase | Ribose 1-phosphate ⇌ alpha-D-Ribose 5-phosphate | cytosol | 5.4.2.7, 2.7.5.6 | k141_152072_4784_5956 or k141_195778_1722_565 | -
R06185 | Phosphate + Dextrin → Glucose-1-phosphate + Amylose | cytosol | 2.4.1.1 | k141_10842_1889_6 | -

Subsystem: glycogen degradation II